Gut microbiome atlas model msp_0155: Ubiquinone and other terpenoid-quinone biosynthesis
Organism: Parabacteroides sp. 426-9 (metagenomic species pangenome msp_0155)
16 reactions.
The model file names no subsystems; reactions are grouped by the subsystem or pathway that their identifiers have in BiGG, VMH, KEGG or MetaCyc, so a group may be only a fragment of its pathway.

- 2-Oxoglutarate + L-Tyrosine ⇌ L-Glutamate + p-hydroxyphenylpyruvate in the cytosol. L-Tyrosine:2-oxoglutarate aminotransferase (EC 2.6.1.1, 2.6.1.1, 2.6.1.9, 2.6.1.5, 2.6.1.57, 2.6.1.9), no gene assigned.
- Chorismate → Pyruvate + 4-Hydroxybenzoate in the cytosol. chorismate pyruvate-lyase (4-hydroxybenzoate-forming) (EC 4.1.3.40), no gene assigned.
- Chorismate ⇌ Isochorismate in the cytosol. Chorismate hydroxymutase (EC 5.4.4.2, 5.4.99.6), no gene assigned.
- 2-Oxoglutarate + H+ + Isochorismate → CO2 + 2-Succinyl-5-enolpyruvyl-6-hydroxy-3-cyclohexene-1-carboxylate in the cytosol. 2-succinyl-5-enolpyruvyl-6-hydroxy-3-cyclohexene-1-carboxylate (EC 2.2.1.9), no gene assigned.
- SHCHC → H2O + Succinylbenzoate in the cytosol. O-succinylbenzoate-CoA synthase (EC 4.2.1.-, 4.2.1.113), no gene assigned.
- S-Adenosyl-L-methionine + 3-Hexaprenyl-4,5-dihydroxybenzoate → S-Adenosyl-homocysteine + H+ + 3-Hexaprenyl-4-hydroxy-5-methoxybenzoate in the cytosol. S-adenosyl-L-methionine:3-hexaprenyl-4,5-dihydroxylate (EC 2.1.1.114), no gene assigned.
- S-Adenosyl-L-methionine + 3-Demethylubiquinone-9 ⇌ S-Adenosyl-homocysteine + Ubiquinone-9 in the cytosol. S-adenosyl-L-methionine:2-nonaprenyl-3-methyl-5-hydroxy-6-methoxy- (EC 2.1.1.64), no gene assigned.
- S-Adenosyl-L-methionine + 2-Octaprenyl-3-methyl-5-hydroxy-6-methoxy-1,4-benzoquinone ⇌ S-Adenosyl-homocysteine + Ubiquinone-8 in the cytosol. 3-demethylubiquinone-9 3-o-methyltransferase (EC 2.1.1.64), no gene assigned.
- S-Adenosyl-L-methionine + 2-Hexaprenyl-3-methyl-5-hydroxy-6-methoxy-1,4-benzoquinone ⇌ S-Adenosyl-homocysteine + H+ + Ubiquinone-6 in the cytosol. 2-hexaprenyl-3-methyl-5-hydroxy-6-methoxy-1,4-benzoquinone methyltransferase, mitochondrial (EC 2.1.1.114), no gene assigned.
- S-Adenosyl-L-methionine + 3-Polyprenylcatechol ⇌ S-Adenosyl-homocysteine + 2-Polyprenyl-6-methoxyphenol in the cytosol. S-adenosyl-L-methionine:3-polyprenylcatechol 1-O-methyltransferase (EC 2.1.1.-), no gene assigned.
- S-Adenosyl-L-methionine + 3-Polyprenyl-4,5-dihydroxybenzoate ⇌ S-Adenosyl-homocysteine + 3-Polyprenyl-4-hydroxy-5-methoxybenzoate in the cytosol. S-adenosyl-L-methionine:3-Polyprenyl-4,5-dihydroxylate5-O-methyltransferase (EC 2.1.1.114), no gene assigned.
- S-Adenosyl-L-methionine + 2-Octaprenyl-6-hydroxyphenol → S-Adenosyl-homocysteine + H+ + 2-Octaprenyl-6-methoxyphenol in the cytosol. 2-octaprenyl-6-hydroxyphenol methylase (EC 2.1.1.64), no gene assigned.
- S-Adenosyl-L-methionine + 2-Octaprenyl-6-methoxy-1,4-benzoquinone → S-Adenosyl-homocysteine + H+ + 2-Octaprenyl-3-methyl-6-methoxy-1,4-benzoquinone in the cytosol. rxn03397 (EC 2.1.1.-), no gene assigned.
- S-Adenosyl-L-methionine + Demethylphylloquinone → S-Adenosyl-homocysteine + H+ + Vitamin K1 in the cytosol. rxn04674 (EC 2.1.1.-), no gene assigned.
- H+ + Succinylbenzoyl-CoA → H2O + 1,4-Dihydroxy-2-naphthoyl-CoA in the cytosol. rxn05024 (EC 4.1.3.36), no gene assigned.
- S-Adenosyl-L-methionine + H+ + 2dmmq7 → S-Adenosyl-homocysteine + mql7 in the cytosol. s-adenosylmethione:2-demethylmenaquinol methyltransferase (EC 2.1.1.-), no gene assigned.